Cardiolipin Biosynthesis CL(18:4(6Z,9Z,12Z,15Z)/20:3(11Z,14Z,17Z)/18:0/20:5(5Z,8Z,11Z,14Z,17Z)) (SMP0248271)

Organism: Homo sapiens
Category: Metabolite Pathway / Metabolic

Description:
Cardiolipin (CL) is an important component of the inner mitochondrial membrane where it constitutes about 20% of the total lipid composition. It is essential for the optimal function of numerous enzymes that are involved in mitochondrial energy metabolism (Wikipedia). Cardiolipin biosynthesis occurs mainly in the mitochondria, but there also exists an alternative synthesis route for CDP-diacylglycerol that takes place in the endoplasmic reticulum. This second route may supplement this pathway. All membrane-localized enzymes are coloured dark green in the image. First, dihydroxyacetone phosphate (or glycerone phosphate) from glycolysis is used by the cytosolic enzyme glycerol-3-phosphate dehydrogenase [NAD(+)] to synthesize sn-glycerol 3-phosphate. Second, the mitochondrial outer membrane enzyme glycerol-3-phosphate acyltransferase esterifies an acyl-group to the sn-1 position of sn-glycerol 3-phosphate to form 1-acyl-sn-glycerol 3-phosphate (lysophosphatidic acid or LPA). Third, the enzyme 1-acyl-sn-glycerol-3-phosphate acyltransferase converts LPA into phosphatidic acid (PA or 1,2-diacyl-sn-glycerol 3-phosphate) by esterifying an acyl-group to the sn-2 position of the glycerol backbone. PA is then transferred to the inner mitochondrial membrane to continue cardiolipin synthesis. Fourth, magnesium-dependent phosphatidate cytidylyltransferase catalyzes the conversion of PA into CDP-diacylglycerol. Fifth, CDP-diacylglycerol--glycerol-3-phosphate 3-phosphatidyltransferase synthesizes phosphatidylglycerophosphate (PGP). Sixth, phosphatidylglycerophosphatase and protein-tyrosine phosphatase dephosphorylates PGP to form phosphatidylglycerol (PG). Last, cardiolipin synthase catalyzes the synthesis of cardiolipin by transferring a phosphatidyl group from a second CDP-diacylglycerol to PG. It requires a divalent metal cation cofactor.

Proteins:
Glycerol-3-phosphate dehydrogenase [NAD(+)], cytoplasmic (GPD1, P21695); 1-Acyl-sn-glycerol-3-phosphate acyltransferase epsilon (AGPAT5, Q9NUQ2); Phosphatidate cytidylyltransferase 2 (CDS2, O95674); CDP-diacylglycerol--glycerol-3-phosphate 3-phosphatidyltransferase, mitochondrial (PGS1, Q32NB8); Phosphatidylglycerophosphatase and protein-tyrosine phosphatase 1 (PTPMT1, Q8WUK0); Cardiolipin synthase (CRLS1, Q9UJA2); Glycerol-3-phosphate acyltransferase

Genes in the diagram:
GPAM

Metabolites:
CDP-DG(18:0/20:5(5Z,8Z,11Z,14Z,17Z)); Coenzyme A; Cytidine monophosphate; Cytidine triphosphate; Dihydroxyacetone phosphate; Eicosatrienoyl-CoA; Glycerol 3-phosphate; Hydrogen Ion; LysoPA(18:4(6Z,9Z,12Z,15Z)/0:0); NAD; NADH; PG(16:0/16:0); Phosphate; Pyrophosphate; Stearidonoyl-CoA; Water

Reactions among these elements:
1. Dihydroxyacetone phosphate + NADH => Glycerol 3-phosphate + NAD; catalyst: Glycerol-3-phosphate dehydrogenase [NAD(+)], cytoplasmic (GPD1)
2. Stearidonoyl-CoA + Glycerol 3-phosphate => Coenzyme A + LysoPA(18:4(6Z,9Z,12Z,15Z)/0:0); catalyst: Glycerol-3-phosphate acyltransferase (GPAM)

References:
PMID 16678169, PMID 21173190, PMID 22409430, PMID 16460752, PMID 24549054, PMID 7772607, PMID 14702039, PMID 17974005